CAG-269_sp904419495 (ParkinsonLab/Chicken_microbiome): putrescine degradation IV
Organism: an organism or community that the file does not name
3 reactions and 2 genes.

reaction | equation | compartment | EC | gene rule | PMID
rxn00653_c0: 3-aminopropanal:NAD+ oxidoreductase | 2 H+ + NADH + beta-Alanine ⇌ H2O + NAD + 3-Aminopropanal | cytosol | 1.2.1.5 | k141_285_1507_44 | -
rxn01851_c0: 4-aminobutanal:NAD+ 1-oxidoreductase | H2O + NAD + 4-Aminobutanal → 2 H+ + NADH + GABA | cytosol | 1.2.1.3, 1.1.1.70 | k141_285_1453_29 | -
rxn13788_c0: 1-pyrroline dehydrogenase | 2 H2O + NAD + 1-Pyrroline → 2 H+ + NADH + GABA | cytosol | 1.2.1.19, 1.5.1.35 | k141_285_1453_29 | -